# Cardiolipin Biosynthesis CL(16:1(9Z)/18:1(11Z)/20:4(5Z,8Z,11Z,14Z)/18:1(9Z)) (SMP0069119, PW070132)

Organism: Mus musculus
Category: Metabolic

## Description
Cardiolipin (CL) is an important component of the inner mitochondrial membrane where it constitutes about 20% of the total lipid composition. It is essential for the optimal function of numerous enzymes that are involved in mitochondrial energy metabolism (Wikipedia). Cardiolipin biosynthesis occurs mainly in the mitochondria, but there also exists an alternative synthesis route for CDP-diacylglycerol that takes place in the endoplasmic reticulum. This second route may supplement this pathway. All membrane-localized enzymes are coloured dark green in the image. First, dihydroxyacetone phosphate (or glycerone phosphate) from glycolysis is used by the cytosolic enzyme glycerol-3-phosphate dehydrogenase [NAD(+)] to synthesize sn-glycerol 3-phosphate. Second, the mitochondrial outer membrane enzyme glycerol-3-phosphate acyltransferase esterifies an acyl-group to the sn-1 position of sn-glycerol 3-phosphate to form 1-acyl-sn-glycerol 3-phosphate (lysophosphatidic acid or LPA). Third, the enzyme 1-acyl-sn-glycerol-3-phosphate acyltransferase converts LPA into phosphatidic acid (PA or 1,2-diacyl-sn-glycerol 3-phosphate) by esterifying an acyl-group to the sn-2 position of the glycerol backbone. PA is then transferred to the inner mitochondrial membrane to continue cardiolipin synthesis. Fourth, magnesium-dependent phosphatidate cytidylyltransferase catalyzes the conversion of PA into CDP-diacylglycerol. Fifth, CDP-diacylglycerol--glycerol-3-phosphate 3-phosphatidyltransferase synthesizes phosphatidylglycerophosphate (PGP). Sixth, phosphatidylglycerophosphatase and protein-tyrosine phosphatase dephosphorylates PGP to form phosphatidylglycerol (PG). Last, cardiolipin synthase catalyzes the synthesis of cardiolipin by transferring a phosphatidyl group from a second CDP-diacylglycerol to PG. It requires a divalent metal cation cofactor.

## Steps
1. NADH + Dihydroxyacetone phosphate + Hydrogen Ion => NAD + Glycerol 3-phosphate; catalysed by Glycerol-3-phosphate dehydrogenase [NAD(+)], cytoplasmic (Gpd1)
2. Palmitoleyl-CoA + Glycerol 3-phosphate => Coenzyme A + LPA(16:1(9Z)/0:0); catalysed by Glycerol-3-phosphate acyltransferase 1, mitochondrial (Gpam)
3. LPA(16:1(9Z)/0:0) + cis-Vaccenoyl-CoA => Coenzyme A + PA(16:1(9Z)/18:1(11Z)); catalysed by 1-acyl-sn-glycerol-3-phosphate acyltransferase epsilon (Agpat5)
4. Transport: PA(16:1(9Z)/18:1(11Z)) [Mitochondrial Outer Membrane] => PA(16:1(9Z)/18:1(11Z)) [Mitochondrial Inner Membrane]
5. PA(16:1(9Z)/18:1(11Z)) + Cytidine triphosphate => CDP-DG(16:1(9Z)/18:1(11Z)) + Pyrophosphate; catalysed by Phosphatidate cytidylyltransferase 2 (Cds2); EC 2.7.7.41
6. CDP-DG(16:1(9Z)/18:1(11Z)) + Glycerol 3-phosphate => Cytidine monophosphate + PGP(16:1(9Z)/18:1(11Z)); catalysed by CDP-diacylglycerol--glycerol-3-phosphate 3-phosphatidyltransferase, mitochondrial (Pgs1); EC 2.7.8.5
7. Water + PGP(16:1(9Z)/18:1(11Z)) => PG(16:1(9Z)/18:1(11Z)) + Phosphate; catalysed by Phosphatidylglycerophosphatase and protein-tyrosine phosphatase 1 (Ptpmt1)
8. CDP-DG(20:4(5Z,8Z,11Z,14Z)/18:1(9Z)) + PG(16:1(9Z)/18:1(11Z)) => Cytidine monophosphate + CL(16:1(9Z)/18:1(11Z)/20:4(5Z,8Z,11Z,14Z)/18:1(9Z)); catalysed by Cardiolipin synthase (CMP-forming) (Crls1)

## Linked pathways
Glycolysis via Dihydroxyacetone phosphate

## Proteins
Glycerol-3-phosphate acyltransferase 1, mitochondrial (Gpam, Q61586); Phosphatidylglycerophosphatase and protein-tyrosine phosphatase 1 (Ptpmt1, Q66GT5); CDP-diacylglycerol--glycerol-3-phosphate 3-phosphatidyltransferase, mitochondrial (Pgs1, Q8BHF7); Phosphatidate cytidylyltransferase 2 (Cds2, Q99L43); 1-acyl-sn-glycerol-3-phosphate acyltransferase epsilon (Agpat5, Q9D1E8); Cardiolipin synthase (CMP-forming) (Crls1, Q80ZM8); Glycerol-3-phosphate dehydrogenase [NAD(+)], cytoplasmic (Gpd1, P13707)

## Metabolites
CDP-DG(16:1(9Z)/18:1(11Z)); CDP-DG(20:4(5Z,8Z,11Z,14Z)/18:1(9Z)); CL(16:1(9Z)/18:1(11Z)/20:4(5Z,8Z,11Z,14Z)/18:1(9Z)); Coenzyme A; Cytidine monophosphate; Cytidine triphosphate; Dihydroxyacetone phosphate; Glycerol 3-phosphate; Hydrogen Ion; LPA(16:1(9Z)/0:0); NAD; NADH; PA(16:1(9Z)/18:1(11Z)); PG(16:1(9Z)/18:1(11Z)); PGP(16:1(9Z)/18:1(11Z)); Palmitoleyl-CoA; Phosphate; Pyrophosphate; Water; cis-Vaccenoyl-CoA